A KEGG organism pathway
Organism: Mycobacterium canettii CIPT 140010059 (Prokaryotes > Bacteria > Actinomycetota > Mycobacterium)
The steps and any description are KEGG's general ones. This genome's genes are matched to them by orthology.
Only part of this genome's gene assignments is listed here.

Interactions and regulation (reference wiring, genes placed by orthology)
- iscS activates cysA2/sseB/sseA.
- moaD2/moaX/MCAN_13531 [moaD] binds moeB1.
- moaD2/moaX/MCAN_13531 [moaD] activates moaE2/moaX.
- iscS activates moeB1.

Genes
- trmU (MCAN_30491): putative tRNA (5-methylaminomethyl-2-thiouridylate)-methyltransferase TRMU [K00566; EC 2.8.1.13]
- cysA2 (MCAN_08171): putative thiosulfate sulfurtransferase CYSA2 (rhodanese-like protein) (thiosulfate cyanide transsulfurase) (thiosulfate thiotransferase) [K01011; EC 2.8.1.1, 2.8.1.2]
- sseB (MCAN_23131): putative thiosulfate sulfurtransferase SseB [K01011; EC 2.8.1.1, 2.8.1.2]
- sseA (MCAN_33061): putative thiosulfate sulfurtransferase SSEA (rhodanese) (thiosulfate cyanide transsulfurase) (thiosulfate thiotransferase) [K01011; EC 2.8.1.1, 2.8.1.2]
- thiS (MCAN_04141): sulfur carrier protein [K03154]
- moaE2 (MCAN_08681): putative molybdenum cofactor biosynthesis protein E2 MOAE2 (molybdopterin converting factor large subunit) (molybdopterin [MPT] converting factor, subunit 2) [K03635; EC 2.8.1.12]
- moaD2 (MCAN_08701): sulfur-carrier protein [K03636]
- MCAN_13531: sulfur-carrier protein [K03636]
- moaC2 (MCAN_08661): putative molybdenum cofactor biosynthesis protein C 2 MOAC2 [K03637; EC 4.6.1.17]
- moaC3 (MCAN_33501): putative molybdenum cofactor biosynthesis protein C 3 MOAC3 [K03637; EC 4.6.1.17]
- moaA2 (MCAN_08711): putative molybdenum cofactor biosynthesis protein A2 MOAA2 [K03639; EC 4.1.99.22]
- moaA1 (MCAN_31371): putative molybdenum cofactor biosynthesis protein A MOAA1 [K03639; EC 4.1.99.22]
- moaA3 (MCAN_33521): molybdenum cofactor biosynthesis protein a 3 [K03639; EC 4.1.99.22]
- iscS (MCAN_30501): putative cysteine desulfurase ISCS (NIFS protein homolog) (nitrogenase metalloclusters biosynthesis protein NIFS) [K04487; EC 2.8.1.7]
- MCAN_13521: conserved hypothetical protein [K21140; EC 3.13.1.6]
- moaX (MCAN_33491): putative MOAD-MOAE fusion protein MOAX [K21142; EC 2.8.1.12]
- moeB1 (MCAN_32221): putative molybdenum cofactor biosynthesis protein MOEB1 (MPT-synthase sulfurylase) (molybdopterin synthase sulphurylase) [K21147; EC 2.7.7.80, 2.7.7.-, 2.8.1.11, 2.8.1.-]
- cysM (MCAN_13541): putative cysteine synthase B CYSM (CSASE B) (O-acetylserine sulfhydrylase B) (O-acetylserine (Thiol)-lyase B) [K21148; EC 2.5.1.113]

This pathway is Sulfur relay system - Mycobacterium canettii CIPT 140010059.
KEGG pathway mce04122
Class: Genetic Information Processing > Folding, sorting and degradation

Ubiquitin and ubiquitin-like proteins (Ubls) are signalling messengers that control many cellular functions, such as cell proliferation, apoptosis, and DNA repair. It is suggested that Ub-protein modification evolved from prokaryotic sulfurtransfer systems. Molybdenum cofactor (Moco) and thiamin are sulfur-containing cofactors whose biosynthesis includes a key sulfur transfer step that uses unique sulfur carrier proteins, MoaD and ThiS. Ubiquitin, MoaD, and ThiS are all structurally related proteins whose C-termini are activated through adenylation by homologous E1-like enzymes. s2T biosynthesis may share similar chemistry with Moco and thiamin synthesis. In Saccharomyces cerevisiae, Urm1 and Uba4 function as part of a ubl protein conjugation system, though they have sequence homology to bacterial sulfur-transfer enzymes and the ability to function in sulfur transfer.
